# alpha-Linolenic acid metabolism - Staphylococcus aureus subsp. aureus LGA251 (MRSA)
KEGG pathway suf00592
Organism: Staphylococcus aureus subsp. aureus LGA251 (MRSA) (Prokaryotes > Bacteria > Bacilli > Staphylococcus)
Projected from a reference pathway through KEGG orthologs, so not all of it need apply to this organism.
Class: Metabolism > Lipid metabolism

Reactions
* 3-Oxo-OPC8-CoA => OPC6-CoA. OPC6-CoA + Acetyl-CoA <=> CoA + 3-Oxo-OPC8-CoA (R07891, EC 2.3.1.16). Catalysed by acetyl-CoA acyltransferase: fadA (SARLGA251_01950).
* 3-Oxo-OPC6-CoA => OPC4-CoA. OPC4-CoA + Acetyl-CoA <=> CoA + 3-Oxo-OPC6-CoA (R07895, EC 2.3.1.16). Catalysed by acetyl-CoA acyltransferase: fadA.
* 3-Oxo-OPC4-CoA => (+)-7-Isojasmonic acid CoA. (+)-7-Isojasmonic acid CoA + Acetyl-CoA <=> CoA + 3-Oxo-OPC4-CoA (R07899, EC 2.3.1.16). Catalysed by acetyl-CoA acyltransferase: fadA.
